Model Exported from COBRA Toolbox (emilpaulitz/PCM): MetaCyc:pentose phosphate pathway (non-oxidative branch) I
Organism: an organism or community that the file does not name
8 reactions and 4 genes.

1. D-Fructose 6-phosphate:D-glyceraldehyde-3-phosphate glycolaldehyde transferase, EC 2.2.1.1
   D-Fructose 6-phosphate + Glyceraldehyde 3-phosphate + 0.173234 prot_G00478 => 2 H+, proton + Xylulose 5-phosphate + Erythrose 4-phosphate  (chloroplast)
   Genes: ATCol_0_2G49600

2. D-Fructose 6-phosphate:D-glyceraldehyde-3-phosphate glycolaldehyde transferase (reversible), EC 2.2.1.1
   2 H+, proton + Xylulose 5-phosphate + Erythrose 4-phosphate + 0.173234 prot_G00478 => D-Fructose 6-phosphate + Glyceraldehyde 3-phosphate  (chloroplast)
   Genes: ATCol_0_2G49600

3. D-Fructose 6-phosphate:D-glyceraldehyde-3-phosphate glycolaldehyde transferase, EC 2.2.1.1
   D-Fructose 6-phosphate + Glyceraldehyde 3-phosphate + 0.173354 prot_G00816 => 2 H+, proton + Xylulose 5-phosphate + Erythrose 4-phosphate  (chloroplast)
   Genes: ATCol_0_3G54120

4. D-Fructose 6-phosphate:D-glyceraldehyde-3-phosphate glycolaldehyde transferase (reversible), EC 2.2.1.1
   2 H+, proton + Xylulose 5-phosphate + Erythrose 4-phosphate + 0.173354 prot_G00816 => D-Fructose 6-phosphate + Glyceraldehyde 3-phosphate  (chloroplast)
   Genes: ATCol_0_3G54120

5. sedoheptulose-7-phosphate:D-glyceraldehyde-3-phosphate glyceronetransferase (reversible), EC 2.2.1.2
   D-Fructose 6-phosphate + Erythrose 4-phosphate + 0.495503 prot_G01178 => 2 H+, proton + Glyceraldehyde 3-phosphate + Sedoheptulose 7-phosphate  (chloroplast)
   Genes: ATCol_0_5G20750

6. sedoheptulose-7-phosphate:D-glyceraldehyde-3-phosphate glyceronetransferase, EC 2.2.1.2
   2 H+, proton + Glyceraldehyde 3-phosphate + Sedoheptulose 7-phosphate + 0.849979 prot_G01178 => D-Fructose 6-phosphate + Erythrose 4-phosphate  (chloroplast)
   Genes: ATCol_0_5G20750

7. D-Ribulose-5-phosphate 3-epimerase (reversible), EC 5.1.3.1
   Xylulose 5-phosphate + 0.000975235 prot_G01238 => Ribulose 5-phosphate  (chloroplast)
   Genes: ATCol_0_5G58530

8. D-Ribulose-5-phosphate 3-epimerase, EC 5.1.3.1
   Ribulose 5-phosphate + 0.000975235 prot_G01238 => Xylulose 5-phosphate  (chloroplast)
   Genes: ATCol_0_5G58530

Genes: ATCol_0_2G49600, ATCol_0_3G54120, ATCol_0_5G58530, ATCol_0_5G20750